One subsystem of SRR9275158.asm1 (Gibbons-Lab/2021_microbiome_course_data), a genome-scale metabolic model of an organism or community that the file does not name: 22 reactions and 24 genes.
The model file names no subsystems; reactions are grouped by the subsystem or pathway that their identifiers have in BiGG, VMH, KEGG or MetaCyc, so a group may be only a fragment of its pathway.

- GTP + 3 H2O => 2 5 Diamino 6 hydroxy 4 5 phosphoribosylamino pyrimidine + Formate + 2 H+ + Diphosphate in the cytosol. GTP cyclohydrolase II, encoded by k141_19_3.
- ATP + GTP => AMP + Guanosine 3'-diphosphate 5'-triphosphate + H+ in the cytosol. ATP:GTP 3'-diphosphotransferase (EC 2.7.6.5), encoded by k141_68_13.
- 6-hydroxymethyl dihydropterin + ATP => 6-hydroxymethyl-dihydropterin pyrophosphate + AMP + H+ in the cytosol. 6-hydroxymethyl-dihydropterin pyrophosphokinase, encoded by k141_50_136.
- Nicotinate D-ribonucleoside + Phosphate <=> Nicotinate + Alpha-D-Ribose 1-phosphate + H+ in the cytosol. Nucleotide phosphatase, encoded by k141_144_11.
- Phosphate + N Ribosylnicotinamide <=> Nicotinamide + Alpha-D-Ribose 1-phosphate + H+ in the cytosol. Purine-nucleoside phosphorylase, encoded by k141_144_11.
- Beta-Alanine + ATP + (R)-Pantoate => AMP + (R)-Pantothenate + Diphosphate + H+ in the cytosol. Pantothenate synthase, encoded by k141_181_14.
- ATP + (R)-Pantothenate => D-4'-Phosphopantothenate + ADP + H+ in the cytosol. Pantothenate kinase, encoded by k141_69_2.
- D-4'-Phosphopantothenate + CTP + L-Cysteine => N-((R)-4-Phosphopantothenoyl)-L-cysteine + CMP + Diphosphate + H+ in the cytosol. Phosphopantothenate-cysteine ligase, encoded by k141_181_8.
- ATP + Pyridoxal => ADP + Pyridoxal 5'-phosphate + H+ in the cytosol. Pyridoxal kinase, encoded by k141_177_79.
- ATP + Riboflavin C17H20N4O6 => ADP + FMN C17H19N4O9P + H+ in the cytosol. Riboflavin kinase, encoded by k141_45_3.
- ATP + FMN C17H19N4O9P + H+ => FAD + Diphosphate in the cytosol. FMN adenylyltransferase, encoded by k141_45_3.
- 4-(1-D-Ribitylamino)-5-aminouracil + 3,4-dihydroxy-2-butanone 4-phosphate => 6,7-Dimethyl-8-(1-D-ribityl)lumazine + 2 H2O + Phosphate in the cytosol. Riboflavin synthase, encoded by k141_6_9.
- Fe2+ + Staphyloferrin A <=> Iron bound extracellular staphyloferrin A in the extracellular space. Staphyloferrin A Mediated Iron Acquisition, encoded by k141_167_24.
- Fe2+ + Staphyloferrin B <=> Iron bound extracellular staphyloferrin B in the extracellular space. Staphyloferrin B Mediated Iron Acquisition, encoded by k141_167_24.
- 2 Superoxide anion + 2 H+ => Hydrogen peroxide + O2 in the cytosol. Superoxide dismutase, encoded by k141_127_13.
- Hydrogen peroxide + Reduced thioredoxin => 2 H2O + Oxidized thioredoxin in the cytosol. Hydrogen peroxide reductase (thioredoxin) (EC 1.11.1.15, 1.11.1.16), encoded by k141_126_17 or k141_131_19 or k141_174_63 or k141_98_16 or (k141_109_15 and k141_126_29) or (k141_126_17 and k141_126_29) or (k141_126_29 and k141_98_16) or (k141_131_19 and k141_174_63) or (k141_131_19 and k141_98_16) or (k141_174_63 and k141_98_16) or (k141_109_15 and k141_131_18 and k141_131_19) or (k141_131_18 and k141_131_19 and k141_98_16).
- ATP + L-Cysteine + 1-deoxy-D-xylulose 5-phosphate + L-Tyrosine => 4-Hydroxy-benzyl alcohol + 4-Methyl-5-(2-phosphoethyl)-thiazole + L-Alanine + AMP + CO2 + H2O + Diphosphate + H+ in the cytosol. Thiazole phosphate synthesis, encoded by k141_97_47.
- GcvH N6-(lipoyl)lysine + Glycine + H+ => CO2 + S-Aminomethyldihydrolipoylprotein (gcvH) in the cytosol. Glycine-cleavage complex, encoded by k141_101_27 and k141_162_63.
- S-Aminomethyldihydrolipoylprotein (gcvH) + 5,6,7,8-Tetrahydrofolate => Dihydrolipolprotein (gcvH) + 5,10-Methylenetetrahydrofolate + Ammonium in the cytosol. Glycine cleavage complex, encoded by k141_101_27 and k141_69_11.
- Dihydrolipolprotein (gcvH) + NAD+ <=> GcvH N6-(lipoyl)lysine + H+ + NADH in the cytosol. Glycine-cleavage complex, encoded by k141_101_27.
- N-Lipoyl gcvh-L protein + NAD+ => N-Lipoyl ADP-ribose gcvh-L protein + Nicotinamide in the cytosol. GcvH-L complex ADP ribosylation, no gene assigned.
- N-Lipoyl ADP-ribose gcvh-L protein + H2O => ADPribose + N-Lipoyl gcvh-L protein + H+ in the cytosol. GcvH-L complex reverse ADP ribosylation, encoded by k141_132_36.

Subsystem: Cofactor and Prosthetic Group Metabolism